formaldehyde oxidation I in an organism or community that the file does not name
Subsystem of output_orthofinder_from_IAI1 (PaulineGHG/aucomana), a genome-scale metabolic model of an organism or community that the file does not name. It holds 3 reactions and 4 genes.

- D-glucopyranose 6-phosphate + NADP+ => 6-phospho D-glucono-1,5-lactone + NADPH + H+ in the cytosol. glucose-6-phosphate dehydrogenase, encoded by EcHS_A1944.
- 6-phospho D-glucono-1,5-lactone + H2O => H+ + D-gluconate 6-phosphate in the cytosol. 6-phosphogluconolactonase, encoded by (EcHS_A0821) or (EcHS_A3932).
- D-glucopyranose 6-phosphate <=> β-D-fructofuranose 6-phosphate in the cytosol. glucosephosphate isomerase, encoded by EcHS_A4264.

Genes: EcHS_A0821, EcHS_A3932, EcHS_A1944, EcHS_A4264